Biosynthesis of various plant secondary metabolites - Eubacterium siraeum 70/3
KEGG pathway esu00999
Organism: Eubacterium siraeum 70/3 (Prokaryotes > Bacteria > Clostridia > unclassified Oscillospiraceae)
The steps and any description are KEGG's general ones. This genome's genes are matched to them by orthology.
Class: Metabolism > Biosynthesis of other secondary metabolites

## Reactions
  L-Methionine => S-Adenosyl-L-methionine. Orthophosphate + Diphosphate + S-Adenosyl-L-methionine <=> ATP + L-Methionine + H2O (R00177, EC 2.5.1.6). Catalysed by S-adenosylmethionine synthetase: EUS_21680.
  cis-beta-D-Glucosyl-2-hydroxycinnamate => cis-2-Hydroxycinnamate. cis-beta-D-Glucosyl-2-hydroxycinnamate + H2O <=> cis-2-Hydroxycinnamate + D-Glucose (R04998, EC 3.2.1.21). Catalysed by beta-glucosidase: EUS_03940, EUS_04380, EUS_09380.
